A KEGG organism pathway
Organism: Caloramator sp. Dgby_cultured_2 (Prokaryotes > Bacteria > Clostridia > Caloramator)
Genes are placed on KEGG's reference pathway by orthology. The organism may not use every step.

Reactions:
Sulfur-carrier protein => Adenylyl-[sulfur-carrier protein]. Sulfur-carrier protein + ATP <=> Adenylyl-[sulfur-carrier protein] + Diphosphate (R07459, EC 2.7.7.73). Catalysed by sulfur carrier protein ThiS adenylyltransferase: thiF (PWK10_16830).
1-Deoxy-D-xylulose 5-phosphate + Iminoglycine + Thiocarboxy-[sulfur-carrier protein] => 2-[(2R,5Z)-2-Carboxy-4-methylthiazol-5(2H)-ylidene]ethyl phosphate. 1-Deoxy-D-xylulose 5-phosphate + Iminoglycine + Thiocarboxy-[sulfur-carrier protein] <=> 2-[(2R,5Z)-2-Carboxy-4-methylthiazol-5(2H)-ylidene]ethyl phosphate + Sulfur-carrier protein + 2 H2O (R10247, EC 2.8.1.10). Catalysed by thiazole synthase: PWK10_16815.
4-Amino-5-hydroxymethyl-2-methylpyrimidine diphosphate + 2-(2-Carboxy-4-methylthiazol-5-yl)ethyl phosphate => Thiamin monophosphate. 4-Amino-5-hydroxymethyl-2-methylpyrimidine diphosphate + 2-(2-Carboxy-4-methylthiazol-5-yl)ethyl phosphate <=> Thiamin monophosphate + Diphosphate + CO2 (R10712, EC 2.5.1.3). Catalysed by thiamine-phosphate pyrophosphorylase: thiE (PWK10_16835).
Thiamine => Thiamin diphosphate. ATP + Thiamine <=> AMP + Thiamin diphosphate (R00619, EC 2.7.6.2). Catalysed by thiamine pyrophosphokinase: PWK10_06600.
4-Amino-5-hydroxymethyl-2-methylpyrimidine diphosphate + 4-Methyl-5-(2-phosphooxyethyl)thiazole => Thiamin monophosphate. 4-Amino-5-hydroxymethyl-2-methylpyrimidine diphosphate + 4-Methyl-5-(2-phosphooxyethyl)thiazole <=> Diphosphate + Thiamin monophosphate (R03223, EC 2.5.1.3). Catalysed by thiamine-phosphate pyrophosphorylase: thiE.

The pathway described above: Thiamine metabolism - Caloramator sp. Dgby_cultured_2
KEGG pathway cald00730
Class: Metabolism > Metabolism of cofactors and vitamins
